Cardiolipin Biosynthesis CL(i-12:0/i-14:0/a-15:0/i-20:0) (SMP0051759, PW052667)

Organism: Homo sapiens
Category: Disease

Description:
Cardiolipin (CL) is an important component of the inner mitochondrial membrane where it constitutes about 20% of the total lipid composition. It is essential for the optimal function of numerous enzymes that are involved in mitochondrial energy metabolism. (Wikipedia) Cardiolipin biosynthesis occurs mainly in the mitochondria, but there also exists an alternative synthesis route for CDP-diacylglycerol that takes place in the endoplasmic reticulum. This second route may supplement this pathway. All membrane-localized enzymes are coloured dark green in the image. First, dihydroxyacetone phosphate (or glycerone phosphate) from glycolysis is used by the cytosolic enzyme glycerol-3-phosphate dehydrogenase [NAD(+)] to synthesize sn-glycerol 3-phosphate. Second, the mitochondrial outer membrane enzyme glycerol-3-phosphate acyltransferase esterifies an acyl-group to the sn-1 position of sn-glycerol 3-phosphate to form 1-acyl-sn-glycerol 3-phosphate (lysophosphatidic acid or LPA). Third, the enzyme 1-acyl-sn-glycerol-3-phosphate acyltransferase converts LPA into phosphatidic acid (PA or 1,2-diacyl-sn-glycerol 3-phosphate) by esterifying an acyl-group to the sn-2 position of the glycerol backbone. PA is then transferred to the inner mitochondrial membrane to continue cardiolipin synthesis. Fourth, magnesium-dependent phosphatidate cytidylyltransferase catalyzes the conversion of PA into CDP-diacylglycerol. Fifth, CDP-diacylglycerol--glycerol-3-phosphate 3-phosphatidyltransferase synthesizes phosphatidylglycerophosphate (PGP). Sixth, phosphatidylglycerophosphatase and protein-tyrosine phosphatase dephosphorylates PGP to form phosphatidylglycerol (PG). Last, cardiolipin synthase catalyzes the synthesis of cardiolipin by transferring a phosphatidyl group from a second CDP-diacylglycerol to PG. It requires a divalent metal cation cofactor. Newly synthesized cardiolipins undergo remodeling, a process carried out by the enzyme tafazzin. A mutated tafazzin gene disrupts this post-synthetic remodeling and causes Barth syndrome (BTHS), an X-linked human disease (PMID: 16973164). BTHS patients seem to lack acyl specificity and consequently, many potential cardiolipin species can exist (PMID: 16226238).

Reactions and transport:
1. NADH + Dihydroxyacetone phosphate + Hydrogen Ion => NAD + Glycerol 3-phosphate; catalyst: Glycerol-3-phosphate dehydrogenase [NAD(+)], cytoplasmic (GPD1)
2. Isododecanoyl-CoA + Glycerol 3-phosphate => Coenzyme A + LPA(i-12:0/0:0); catalyst: Glycerol-3-phosphate acyltransferase 1, mitochondrial (GPAM)
3. LPA(i-12:0/0:0) + Isotetradecanoyl-CoA => Coenzyme A + PA(i-12:0/i-14:0); catalyst: 1-acyl-sn-glycerol-3-phosphate acyltransferase epsilon (AGPAT5)
4. PA(i-12:0/i-14:0) + Cytidine triphosphate => Pyrophosphate + CDP-DG(i-12:0/i-14:0); catalyst: Phosphatidate cytidylyltransferase 2 (CDS2); EC 2.7.7.41
5. Glycerol 3-phosphate + CDP-DG(i-12:0/i-14:0) => Cytidine monophosphate + PGP(i-12:0/i-14:0); catalyst: CDP-diacylglycerol--glycerol-3-phosphate 3-phosphatidyltransferase, mitochondrial (PGS1); EC 2.7.8.5
6. PGP(i-12:0/i-14:0) + Water => PG(i-12:0/i-14:0) + Phosphate; catalyst: Phosphatidylglycerophosphatase and protein-tyrosine phosphatase 1 (PTPMT1)
7. PG(i-12:0/i-14:0) + CDP-DG(a-15:0/i-20:0) => CL(i-12:0/i-14:0/a-15:0/i-20:0) + Cytidine monophosphate; catalyst: Cardiolipin synthase (CRLS1)

Linked pathways:
Glycolysis via Dihydroxyacetone phosphate

Proteins:
Phosphatidate cytidylyltransferase 2 (CDS2, O95674); Cardiolipin synthase (CRLS1, Q9UJA2); CDP-diacylglycerol--glycerol-3-phosphate 3-phosphatidyltransferase, mitochondrial (PGS1, Q32NB8); Glycerol-3-phosphate acyltransferase 1, mitochondrial (GPAM, Q9HCL2); Glycerol-3-phosphate dehydrogenase [NAD(+)], cytoplasmic (GPD1, P21695); Phosphatidylglycerophosphatase and protein-tyrosine phosphatase 1 (PTPMT1, Q8WUK0); 1-acyl-sn-glycerol-3-phosphate acyltransferase epsilon (AGPAT5, Q9NUQ2)

Metabolites:
CDP-DG(a-15:0/i-20:0); CDP-DG(i-12:0/i-14:0); CL(i-12:0/i-14:0/a-15:0/i-20:0); Coenzyme A; Cytidine monophosphate; Cytidine triphosphate; Dihydroxyacetone phosphate; Glycerol 3-phosphate; Hydrogen Ion; Isododecanoyl-CoA; Isotetradecanoyl-CoA; LPA(i-12:0/0:0); NAD; NADH; PA(i-12:0/i-14:0); PG(i-12:0/i-14:0); PGP(i-12:0/i-14:0); Phosphate; Pyrophosphate; Water

References:
PMID 16678169, PMID 21173190, PMID 22409430, PMID 18238778, PMID 16460752, PMID 24549054, PMID 7772607, PMID 14702039, PMID 17974005